One subsystem of GCA_013393365.1 (dienerlab/2026_strain_course), a genome-scale metabolic model of an organism or community that the file does not name: 6 reactions and 5 genes.

- NADP + Ethanol ⇌ H+ + NADPH + Acetaldehyde in the cytosol. Ethanol:NADP+ oxidoreductase (EC 1.1.1.2), encoded by AP022321_1_1583 or AP022321_1_1654 or AP022321_1_1810.
- NADP + Glycerol ⇌ H+ + NADPH + D-Glyceraldehyde in the cytosol. Glycerol:NADP+ oxidoreductase (EC 1.1.1.21), encoded by AP022321_1_1583 or AP022321_1_1651 or AP022321_1_1654 or AP022321_1_1810.
- NADPH + Mevaldate → NADP + Mevalonic acid in the cytosol. (R)-Mevalonate:NADP+ oxidoreductase (EC 1.1.1.2), encoded by AP022321_1_1583 or AP022321_1_1654 or AP022321_1_1810.
- D-Xylonate → H2O + 2-Dehydro-3-deoxy-D-xylonate in the cytosol. D-Xylonate hydro-lyase (EC 4.2.1.82), encoded by AP022321_1_1396.
- NADP + Tryptophol ⇌ H+ + NADPH + Indoleacetaldehyde in the cytosol. indole-3-ethanol:NADP+ oxidoreductase (EC 1.1.1.2), encoded by AP022321_1_1583 or AP022321_1_1654 or AP022321_1_1810.
- NADP + 6-Hydroxyhexanoate ⇌ H+ + NADPH + 6-Oxohexanoate in the cytosol. 6-Hydroxyhexanoate:NADP+ oxidoreductase (EC 1.1.1.2), encoded by AP022321_1_1583 or AP022321_1_1654 or AP022321_1_1810.

Genes: AP022321_1_1583, AP022321_1_1654, AP022321_1_1810, AP022321_1_1651, AP022321_1_1396

Subsystem: ethylene glycol biosynthesis (engineered)